Novobiocin biosynthesis in Pelodictyon phaeoclathratiforme (strain DSM 5477 / BU-1)
Subsystem of Path2Models BMID000000141368, a genome-scale metabolic model of Pelodictyon phaeoclathratiforme (strain DSM 5477 / BU-1). It holds 2 reactions and 4 genes.
The model assigns no subsystems; reactions are grouped by the KEGG pathway of their KEGG reaction, so a group may be only a fragment of its pathway. Arrows are two-way because the pipeline did not curate directions.

1. L-tyrosine:2-oxoglutarate aminotransferase, EC 2.6.1.1, 2.6.1.5, 2.6.1.57, 2.6.1.9
   2-oxoglutarate + L-tyrosine zwitterion <=> 3-(4-hydroxyphenyl)pyruvate + L-glutamate  (intracellular)
   Genes: Ppha_1193 or Ppha_1156

2. Prephenate:NAD+ oxidoreductase(decarboxylating), EC 1.3.1.12, 1.3.1.43, 1.3.1.52
   prephenate + NAD(+) <=> NADH(2-) + CO(2) + 3-(4-hydroxyphenyl)pyruvate  (intracellular)
   Genes: Ppha_2807 or MetaCyc_GHBF_2860_MONOMER

Genes: Ppha_1193, Ppha_1156, Ppha_2807, MetaCyc_GHBF_2860_MONOMER